1263758.3 (emmamglass/PATHGENN): Reactions with no subsystem
Organism: Mycoplasmoides pneumoniae 51494
63 reactions and 20 genes.
Identifiers like pmu:PM0775 are KEGG genes, often of other species, which seem to stand in for this genome's matching genes.

1. Udp-N-Acetyl-D-Galactosamine:D-Glucuronyl-N-Acetyl-1,3-Beta-D-Galactosaminylproteoglycan Beta-1,4-N-Acetylgalactosaminyltransferase, EC 2.4.1.175
   D-Glucuronyl-N-acetyl-1,3-beta-D-galactosaminylproteoglycan + UDP-N-acetyl-D-galactosamine <-> N-Acetyl-beta-D-galactosaminyl-1,4-beta-D-glucuronyl-N-acetyl-1,3- beta-D-galactosaminylproteoglycan + UDP  (cytosol)
   Genes: pmu:PM0775

2. Alpha-D-Glucuronate:N-Acetyl-Beta-D-Galactosaminyl-(1->4)-Beta-D-Glucuronosyl-Proteoglycan 3-Beta-Glucuronosyltransferase, EC 2.4.1.226
   N-Acetyl-beta-D-galactosaminyl-(1->4)-beta-D- glucuronosylproteoglycan + UDPglucuronate <-> beta-D-Glucuronosyl-(1->3)-N-acetyl-beta-D-galactosaminyl-(1->4)- beta-D-glucuronosylproteoglycan + UDP  (cytosol)
   Genes: pmu:PM0775

3. ATP:adenylylsulfate 3'-phosphotransferase, EC 2.7.1.25
   Adenylylselenate + ATP <-> 3'-Phosphoadenylylselenate + ADP + H+  (cytosol)
   Genes: noa:BKM31_10935 or ppse:BN5_3491 or bsym:CIT39_26695 or alus:STSP2_01044

4. dTDPglucose 4-epimerase, EC 5.1.3.2
   dTDPglucose <-> dTDP-galactose  (cytosol)
   Genes: mpn:MPN257

5. Monocarboxylic acid amide amidohydrolase, EC 3.5.1.4
   Monocarboxylic acid amide + H2O <-> Carboxylic acid + NH3  (cytosol)
   Genes: lagg:B0E33_10030

6. Atp:L-Selenomethione S-Adenosyltransferase, EC 2.5.1.6
   Selenomethionine + H2O + ATP <-> Se-Adenosylselenomethionine + Phosphate + PPi + H+  (cytosol)
   Genes: mpn:MPN060

7. NADH:(quinone-acceptor) oxidoreductase, EC 1.6.5.2
   Vitamin K + NADH + H+ <-> Reduced Vitamin K + NAD  (cytosol)
   Genes: smd:Smed_3499

8. Dihydrolipoamide Dehydrogenase, EC 1.8.1.4
   Dihydrolipoamide + NAD <-> NADH + H+ + Lipoamide  (cytosol)
   Genes: mpn:MPN390

9. PYRUVATEDECARB-RXN, EC 1.2.4.1
   Lipoamide + Pyruvate + H+ -> S-Acetyldihydrolipoamide + CO2  (cytosol)
   Genes: mpn:MPN392 or mpn:MPN393

10. [enzyme]-S-sulfanylcysteine:tRNA-uridine sulfurtransferase(ATP-hydrolysing), EC 2.8.1.4
   tRNA uridine + C15812 + ATP <-> tRNA containing s2U + C15811 + PPi + AMP  (cytosol)
   Genes: mpn:MPN422

11. 3'(2'),5'-BISPHOSPHATE-NUCLEOTIDASE-RXN, EC 3.1.3.7
   H2O + Adenosine 3-5-bisphosphate -> Phosphate + AMP  (cytosol)
   Genes: mpn:MPN549 or mpn:MPN140 or dat:HRM2_10850

12. Os03g0599800 protein, EC 5.4.99.30
   UDP-L-arabinofuranose <-> UDP-L-arabinose  (cytosol)
   Genes: mpn:MPN278

13. glutathione-disulfide reductase, EC 1.8.1.7
   NADH + H+ + Oxidized glutathione <-> NAD + 2 GSH  (cytosol)
   Genes: cat:CA2559_02575

14. Purine-Nucleoside:Phosphate Ribosyltransferase, EC 2.4.2.1
   Purine + Ribose 1-phosphate -> Nebularine + Phosphate  (cytosol)
   Genes: mpn:MPN062

15. Fatty acid oxidation (octadecenoate)
   octadecenoate + 8 H2O + ATP + 8 NAD + 9 CoA + 7 FAD <-> 8 NADH + PPi + AMP + 9 Acetyl-CoA + 9 H+ + 7 FADH2  (cytosol)

16. Carnitine O-Acetyltransferase, EC 2.3.1.7
   Acetyl-CoA + Carnitine <-> O-Acetylcarnitine + CoA  (cytosol)
   Genes: mpn:MPN114

17. Cofactor Pool
   0.005 BIOT + 0.005 PAN + 0.005 Pyridoxol + 0.005 ABEE + 0.005 Mg + 0.005 Na+ + 0.005 Ca2+ + 0.005 Fe2+ + 0.005 K+ + 0.005 Cl- + 0.005 Folate + 0.005 Nicotinamide + 0.005 Riboflavin + 0.005 Thiamin + 0.005 Co2+ + 0.005 Mn2+ + 0.005 Acetyl-CoA + 0.0005 CoA + 0.0005 FAD + 0.005 NAD + 0.005 NADH + 0.005 NADP + 0.005 NADPH + 0.005 ATP + 0.005 ADP + 0.5 Phosphate + 0.005 PPi + 0.005 GTP + 0.005 GDP -> Cofactor Pool  (cytosol)

18. Biomass Reaction
   0.4 Protein biosynthesis + 0.15 RNA transcription + 0.05 DNA replication + 0.05 Lipid + 0.2 Cofactor Pool + 20 H2O + 20 ATP -> Biomass + 20 ADP + 20 Phosphate  (cytosol)

19. Fatty acid oxidation (double bond on even num. carbon), peroxisomal
   Hexadecenoyl-CoA + 7 H2O + 7 NAD + NADPH + 7 O2 + 7 CoA <-> 7 NADH + NADP + 8 Acetyl-CoA + 7 H2O2 + 7 H+  (cytosol)

20. fatty acid oxidation (double bonds on even num. carbon), peroxisomal
   6 H2O + 6 NAD + NADPH + 6 O2 + 6 CoA + Tetradecenoyl-CoA <-> 6 NADH + NADP + 7 Acetyl-CoA + 6 H2O2 + 6 H+  (cytosol)

21. Fatty acid oxidation (double bond on even num. carbon), peroxisomal
   8 H2O + 8 NAD + NADPH + 8 O2 + 8 CoA + Octadecenoyl-CoA <-> 8 NADH + NADP + 9 Acetyl-CoA + 8 H2O2 + 8 H+  (cytosol)

22. Lumped Isoleucine Synthesis, EC 1.1.1.86, 4.2.1.9
   2-Aceto-2-hydroxybutanoate + NADPH + H+ <-> 3MOP + H2O + NADP  (cytosol)

23. Aminotransferase
   L-Phenylalanine + 3MOP <-> Phenylpyruvate + L-Isoleucine  (cytosol)

24. Protein biosynthesis
   0.5 L-Alanine + 0.5 L-Asparagine + 0.05 L-Histidine + 0.5 L-Isoleucine + 0.5 L-Leucine + 0.5 L-Lysine + 0.5 L-Threonine + 0.05 L-Tryptophan + 0.5 L-Valine + 0.25 L-Arginine + 0.5 L-Aspartate + 0.05 L-Cysteine + 0.25 L-Glutamine + 0.5 L-Glutamate + 0.5 Glycine + 0.25 L-Methionine + 0.5 L-Phenylalanine + 0.25 L-Proline + 0.5 L-Serine + 0.25 L-Tyrosine + H2O + 20 ATP -> Protein biosynthesis + 20 ADP + 20 Phosphate  (cytosol)

25. stearoyl-1-acylglycerol-3-phosphate O-acyltransferase, EC 2.3.1.51
   strcoa + 1-octadecanoyl-sn-glycerol 3-phosphate + H+ <-> 1,2-dioctadecanoyl-sn-glycerol 3-phosphate + CoA  (cytosol)

26. cardiolipin hydrolase (periplasm, n-C18:0)
   cardiolipin tetraoctadecanoyl + H2O <-> 1,2-dioctadecanoyl-sn-glycerol 3-phosphate + Phosphatidylglycerol dioctadecanoyl  (cytosol)

27. cardiolipin synthase (periplasmic, n-C18:0)
   2 Phosphatidylglycerol dioctadecanoyl <-> cardiolipin tetraoctadecanoyl + Glycerol  (cytosol)

28. Lipid composition
   0.005 Phosphatidylglycerophosphate ditetradecanoyl + 0.005 Phosphatidylglycerophosphate dihexadecanoyl + 0.005 Diglucosyl-1,2 dipalmitoylglycerol + 0.005 Phosphatidylglycerol dioctadecanoyl + 0.005 Diglucosyl-1,2 dimyristoylglycerol + 0.005 Monoglucosyl-1,2 dipalmitoylglycerol + 0.005 Monoglucosyl-1,2 dimyristoylglycerol -> Lipid  (cytosol)

29. Methenyltetrahydrofolate cyclohydrolase, EC 3.5.4.9
   5-Methyltetrahydrofolate + H2O -> 4 H+ + 10-Formyltetrahydrofolate  (cytosol)

30. palmitoyl-UDP-glucosyltransferase (monoglucosyl)
   1,2-Diacyl-sn-glycerol dihexadecanoyl + UDP-glucose <-> Monoglucosyl-1,2 dipalmitoylglycerol + UDP  (cytosol)

31. palmitoyl-UDP-glucosyltransferase (diglucosyl)
   UDP-glucose + Monoglucosyl-1,2 dipalmitoylglycerol <-> UDP + Diglucosyl-1,2 dipalmitoylglycerol  (cytosol)

32. Glycerol-3-Phosphate: Acyl-Coa Acyltransferase (16:0), EC 2.3.1.15
   Palmitoyl-CoA + H+ + Glycerol-3-phosphate <-> 1-hexadecanoyl-sn-glycerol 3-phosphate + CoA  (cytosol)

33. palmitoyl-1-acylglycerol-3-phosphate O-acyltransferase, EC 2.3.1.51
   Palmitoyl-CoA + 1-hexadecanoyl-sn-glycerol 3-phosphate <-> 1,2-dihexadecanoyl-sn-glycerol 3-phosphate + CoA  (cytosol)

34. CDP-Diacylglycerol pyrophostatase (n-C16:0), EC 3.6.1.26
   CDP-1,2-dihexadecanoylglycerol + H2O <-> CMP + H+ + 1,2-dihexadecanoyl-sn-glycerol 3-phosphate  (cytosol)

35. diacylglycerol kinase (n-C16:0), EC 2.7.1.107
   ATP + 1,2-Diacyl-sn-glycerol dihexadecanoyl <-> ADP + 1,2-dihexadecanoyl-sn-glycerol 3-phosphate  (cytosol)

36. DNA replication
   dATP + 0.5 dCTP + TTP + 0.5 dGTP + 4 ATP + H2O -> DNA replication + 4 ADP + 4 Phosphate + PPi  (cytosol)

37. fatty-acid--CoA ligase (octadecenoate)
   ATP + CoA + octadecenoate <-> Octadecenoyl-CoA + PPi + AMP  (cytosol)

38. stearoyl-CoA desaturase (n-C18:0CoA -> n-C18:1CoA)
   NADPH + O2 + 2 H+ + strcoa <-> 2 H2O + NADP + Octadecenoyl-CoA  (cytosol)

39. Hydrogen sulfide oxidation
   2 O2 + H2S -> Sulfate + H+  (cytosol)

40. Myristicoyl-CoA desaturase (n-C14:0CoA -> n-C14:1CoA)
   Myristoyl-CoA + NADPH + O2 + 2 H+ <-> Tetradecenoyl-CoA + 2 H2O + NADP  (cytosol)

41. Hydrogen Sulfide Nadp Oxidoreductase
   3 H2O + NADP + H2S <-> Sulfite + NADPH + 5 H+  (cytosol)

42. Amp,Sulfite:Thioredoxin-Disulfide Oxidoreductase(Adenosine-5'-Phosphosulfate-Forming), EC 1.8.4.10
   APS + trdrd <-> AMP + H+ + Sulfite + trdox  (cytosol)

43. diacylglycerol kinase (n-C14:0), EC 2.7.1.107
   1,2-Diacyl-sn-glycerol ditetradecanoyl + ATP <-> 1,2-ditetradecanoyl-sn-glycerol 3-phosphate + ADP  (cytosol)

44. CDP-Diacylglycerol pyrophostatase (n-C14:0), EC 3.6.1.26
   CDP-1,2-ditetradecanoylglycerol + H2O <-> CMP + H+ + 1,2-ditetradecanoyl-sn-glycerol 3-phosphate  (cytosol)

45. myristoyl-1-acylglycerol-3-phosphate O-acyltransferase, EC 2.3.1.51
   H+ + Myristoyl-CoA + 1-tetradecanoyl-sn-glycerol 3-phosphate <-> CoA + 1,2-ditetradecanoyl-sn-glycerol 3-phosphate  (cytosol)

46. 5',5'''-P-1,P-4-tetraphosphate phosphorylase
   ADP + GTP + H+ <-> H2O + Phosphate + AppppA  (cytosol)

47. myristoyl-glycerol-3-phosphate O-acyltransferase, EC 2.3.1.15
   Glycerol-3-phosphate + Myristoyl-CoA <-> 1-tetradecanoyl-sn-glycerol 3-phosphate + CoA  (cytosol)

48. Phosphatidylglycerol synthase (n-C16:0), EC 2.7.8.5
   CDP-1,2-dihexadecanoylglycerol + Glycerol-3-phosphate <-> CMP + Phosphatidylglycerophosphate dihexadecanoyl  (cytosol)

49. rxn40643_c, EC 1.14.14.47
   4 O2 + 2 L-Arginine + 4 H+ + 3 Reduced-flavodoxins <-> 4 H2O + 2 Citrulline + 2 NO + 3 Oxidized-flavodoxins  (cytosol)

50. Nitric Oxide,Nad(P)H:Oxygen Oxidoreductase, EC 1.14.12.17
   2 NO + NADH-P-OR-NOP + 2 O2 <-> NAD(P)+ + H+ + 2 Nitrate  (cytosol)

51. 4-Aminobenzoate Hydroxylase, EC 1.14.13.27
   O2 + 2 H+ + ABEE + NADH-P-OR-NOP <-> H2O + CO2 + p-Aminophenol + NAD(P)+  (cytosol)

52. RNA transcription
   0.5 CTP + 0.5 UTP + 2 ATP + 0.5 GTP + H2O -> RNA transcription + 2 ADP + 2 Phosphate + PPi  (cytosol)

53. Phosphatidylglycerol synthase (n-C14:0), EC 2.7.8.5
   CDP-1,2-ditetradecanoylglycerol + Glycerol-3-phosphate <-> CMP + Phosphatidylglycerophosphate ditetradecanoyl  (cytosol)

54. Sodium Pump, EC 3.6.3.9, 7.2.2.l
   H2O [extracellular] + ATP [cytosol] + 2 K+ [extracellular] + 3 Na+ [extracellular] <-> ADP [cytosol] + Phosphate [cytosol] + H+ [cytosol] + 2 K+ [cytosol] + 3 Na+ [cytosol]

55. Palmitoyl-CoA desaturase (n-C16:0CoA -> n-C16:1CoA)
   NADPH + O2 + 2 H+ + Palmitoyl-CoA <-> 2 H2O + NADP + Hexadecenoyl-CoA  (cytosol)

56. rxn41598_c, EC 1.18.6.2
   40 H2O + 40 ATP + N2 + 12 Reduced-ferredoxins <-> 40 ADP + 40 Phosphate + 2 NH3 + 26 H+ + 3 H2 + 12 Oxidized-ferredoxins  (cytosol)

57. protoporphyrinogen oxidase anaerobic
   ProtoporphyrinogenIX <-> 6 H+ + Protoporphyrin  (cytosol)

58. (R)-2-hydroxybutane-1,2,4-tricarboxylate hydro-lyase [(1R,2S)-1-hydroxybutane-1,2,4-tricarboxylate-forming], EC 4.2.1.114
   Homocitrate <-> Homoisocitrate  (cytosol)

59. myristoyl-UDP-glucosyltransferase (monoglucosyl)
   UDP-glucose + 1,2-Diacyl-sn-glycerol ditetradecanoyl <-> UDP + Monoglucosyl-1,2 dimyristoylglycerol  (cytosol)

60. myristoyl-UDP-glucosyltransferase (diglucosyl)
   Monoglucosyl-1,2 dimyristoylglycerol + UDP-glucose <-> Diglucosyl-1,2 dimyristoylglycerol + UDP  (cytosol)

61. Hydrogen selenide:NADP+ oxidoreductase, EC 1.8.1.2
   3 H2O + 3 NADPH + Selenide <-> 3 NADP + 10 H+ + Selenite  (cytosol)

62. Hydrogen-sulfide:ferredoxin oxidoreductase, EC 1.8.7.1
   3 H2O + Selenide + 6 Oxidizedferredoxin <-> 7 H+ + Selenite + 6 Reducedferredoxin  (cytosol)

63. L Glutamate Ferredoxin Oxidoreductase Transaminating
   7 Reducedferredoxin + 10 2-Oxoglutarate + 10 L-Glutamine + 20 H+ <-> 7 Oxidizedferredoxin + 20 L-Glutamate  (cytosol)

Genes: mpn:MPN114, pmu:PM0775, noa:BKM31_10935, ppse:BN5_3491, bsym:CIT39_26695, alus:STSP2_01044, mpn:MPN257, mpn:MPN392, mpn:MPN393, lagg:B0E33_10030, mpn:MPN060, smd:Smed_3499, mpn:MPN390, mpn:MPN422, mpn:MPN549, mpn:MPN140, dat:HRM2_10850, mpn:MPN278, cat:CA2559_02575, mpn:MPN062